Prokaryote_Universal (emmamglass/reconstructor): 10-cis-heptadecenoyl-CoA degradation (yeast)
Organism: an organism or community that the file does not name
12 reactions.
The model file names no subsystems; reactions are grouped by the subsystem or pathway that their identifiers have in BiGG, VMH, KEGG or MetaCyc, so a group may be only a fragment of its pathway.

reaction | equation | compartment | EC | gene rule | PMID
rxn41849_c | H2O + NAD + O2 + CoA + (3R)-hydroxy-undecanoyl-CoA <-> NADH + Acetyl-CoA + H2O2 + H+ + (3R)-hydroxy-nonanoyl-CoA | cytosol | - | - | -
rxn40881_c | Acetyl-CoA + 4-cis-undecenoyl-CoA <-> CoA + 6-cis, 3-oxo-tridecenoyl-CoA | cytosol | 2.3.1.16 | - | -
rxn42553_c | NAD + (3R)-hydroxy, 6-cis-tridecenoyl-CoA <-> NADH + H+ + 6-cis, 3-oxo-tridecenoyl-CoA | cytosol | - | - | -
rxn42252_c | 2 H2O + 2 NAD + 2 O2 + 2 CoA + 10-cis-heptadecenoyl-CoA <-> 2 NADH + 2 Acetyl-CoA + 2 H2O2 + 2 H+ + 6-cis-tridecenoyl-CoA | cytosol | - | - | -
rxn43644_c | H2O + NAD + O2 + CoA + (3R)-hydroxy-nonanoyl-CoA <-> NADH + Acetyl-CoA + H2O2 + H+ + 3-hydroxy-heptanoyl-CoA | cytosol | - | - | -
rxn46007_c | H2O + NAD + O2 + CoA + 3-hydroxy-heptanoyl-CoA <-> NADH + Acetyl-CoA + H2O2 + H+ + 3-hydroxypentanoyl-CoA | cytosol | - | - | -
rxn48534_c | O2 + 6-cis-tridecenoyl-CoA -> H2O2 + 2-trans,6-cis-tridecadienoyl-CoA | cytosol | - | - | -
rxn46436_c | (3R)-hydroxy, 6-cis-tridecenoyl-CoA <-> H2O + 2-trans,6-cis-tridecadienoyl-CoA | cytosol | - | - | -
rxn43616_c | (3R)-hydroxy-undecanoyl-CoA <-> H2O + (2E)-undec-2-enoyl-CoA | cytosol | - | - | -
rxn41686_c | (3E)-undec-3-enoyl-CoA <-> (2E)-undec-2-enoyl-CoA | cytosol | 5.3.3.8 | - | -
rxn47206_c | O2 + 4-cis-undecenoyl-CoA -> H2O2 + (2E,4Z)-undeca-2,4-dienoyl-CoA | cytosol | - | - | -
rxn45576_c | NADPH + H+ + (2E,4Z)-undeca-2,4-dienoyl-CoA <-> NADP + (3E)-undec-3-enoyl-CoA | cytosol | - | - | -